# ABC transporters - Rhodococcus sp. DMU1
KEGG pathway rhdm02010
Organism: Rhodococcus sp. DMU1 (Prokaryotes > Bacteria > Actinomycetota > Rhodococcus)
The steps and any description are KEGG's general ones. This genome's genes are matched to them by orthology.
Only part of this genome's gene assignments is listed here.
Class: Environmental Information Processing > Membrane transport

The ATP-binding cassette (ABC) transporters form one of the largest known protein families, and are widespread in bacteria, archaea, and eukaryotes. They couple ATP hydrolysis to active transport of a wide variety of substrates such as ions, sugars, lipids, sterols, peptides, proteins, and drugs. The structure of a prokaryotic ABC transporter usually consists of three components; typically two integral membrane proteins each having six transmembrane segments, two peripheral proteins that bind and hydrolyze ATP, and a periplasmic (or lipoprotein) substrate-binding protein. Many of the genes for the three components form operons as in fact observed in many bacterial and archaeal genomes. On the other hand, in a typical eukaryotic ABC transporter, the membrane spanning protein and the ATP-binding protein are fused, forming a multi-domain protein with the membrane-spanning domain (MSD) and the nucleotide-binding domain (NBD).

Interactions and regulation (reference wiring, genes placed by orthology)
Key: -> activation, -| inhibition, => induced expression, =| repressed expression, --- binding, -+- dissociation, ..> indirect effect, -/- lost interaction, ... state change.
Orthophosphate is linked to the complex of pstC + pstS (relation type not given)
L-Glutamine is linked to the complex of HFP48_07890 [glnQ] + HFP48_07895 [glnH] (relation type not given)
Orthophosphoric monoester is linked to the complex of phnC + phnE (relation type not given)
Molybdate is linked to modA (relation type not given)
Maltose/Maltodextrin is linked to ugpC (relation type not given)
Galactose oligosaccharide/Cyclomaltodextrin/Maltodextrin is linked to ugpC (relation type not given)
Melibiose/Raffinose/Isomaltotriose is linked to ugpC (relation type not given)
Mannitol/D-Sorbitol is linked to the complex of ugpC + HFP48_08730 [smoE] (relation type not given)
Urea is linked to the complex of urtE + urtD + urtC + urtB (relation type not given)
Sucrose/Maltose/alpha,alpha-Trehalose is linked to ugpC (relation type not given)
Cellobiose is linked to ugpC (relation type not given)
alpha-1,5-L-Arabinobiose/alpha-1,5-L-Arabinotriose/alpha-1,5-L-Arabinotetraose is linked to ugpC (relation type not given)
Chitobiose is linked to ugpC (relation type not given)
Phospholipid is linked to HFP48_19495 [mlaE] (relation type not given)
D-Glucose/D-Mannose is linked to ugpC (relation type not given)
Cobalt ion is linked to the complex of cbiQ + HFP48_03090 [cbiO] (relation type not given)
Nickel is linked to the complex of cbiQ + HFP48_03090 [cbiO] (relation type not given)
Biotin is linked to HFP48_12420 [bioM] (relation type not given)
sn-Glycerol 3-phosphate is linked to ugpC (relation type not given)

Genes
HFP48_03090: ABC transporter ATP-binding protein [K02006]
cbiQ (HFP48_03095): cobalt/nickel transport system permease protein [K02008]
modA (HFP48_27900): molybdate transport system substrate-binding protein [K02020]
pstC (HFP48_06010): phosphate transport system permease protein [K02037]
pstS (HFP48_06005): phosphate transport system substrate-binding protein [K02040]
phnC (HFP48_07610): phosphonate transport system ATP-binding protein [K02041; EC 7.3.2.2]
phnE (HFP48_07615): phosphonate transport system permease protein [K02042]
HFP48_19495: ABC transporter permease [K02066]
ugpC (HFP48_23835): sn-glycerol 3-phosphate transport system ATP-binding protein [K05816; EC 7.6.2.10]
ftsE (HFP48_17345): cell division transport system ATP-binding protein [K09812]
HFP48_07895: ABC transporter permease subunit [K10036]
HFP48_07890: amino acid ABC transporter ATP-binding protein [K10038; EC 7.4.2.1]
ugpC (HFP48_08715): multiple sugar transport system ATP-binding protein [K10112; EC 7.5.2.-]
ugpC (HFP48_09210): multiple sugar transport system ATP-binding protein [K10112; EC 7.5.2.-]
ugpC (HFP48_14340): multiple sugar transport system ATP-binding protein [K10112; EC 7.5.2.-]
ugpC (HFP48_27225): multiple sugar transport system ATP-binding protein [K10112; EC 7.5.2.-]
HFP48_08730: sugar ABC transporter substrate-binding protein [K10227]
urtB (HFP48_20355): urea transport system permease protein [K11960]
urtC (HFP48_20360): urea transport system permease protein [K11961]
urtD (HFP48_20365): urea transport system ATP-binding protein [K11962]
urtE (HFP48_20370): urea transport system ATP-binding protein [K11963]
cydC (HFP48_05955): ATP-binding cassette, subfamily C, bacterial CydC [K16012]
cydD (HFP48_05950): ATP-binding cassette, subfamily C, bacterial CydD [K16013]
HFP48_12420: ABC transporter ATP-binding protein [K16784; EC 7.6.2.-]
HFP48_16670: extracellular solute-binding protein [K23163]
